# Degradation of aromatic compounds - Mandrillus leucophaeus (drill)
KEGG pathway mleu01220
Organism: Mandrillus leucophaeus (drill) (Eukaryotes > Animals > Mammals > Primates)
Projected from a reference pathway through KEGG orthologs, so not all of it need apply to this organism.
Class: Pathway map

Microorganisms are known to be capable of degrading diverse chemical substances including man-made chemicals in the environment that are mostly aromatic compounds. This diagram illustrates combination patterns of reaction modules for biodegradation of aromatic compounds, consisting of three main types of ring dihydroxylation modules, followed by meta- or ortho-cleavage modules, together with an optional preprocessing module for converting methyl group to carboxyl group on the aromatic ring.

## Reactions
epsilon-Caprolactone => 6-Hydroxyhexanoic acid. epsilon-Caprolactone + H2O <=> 6-Hydroxyhexanoic acid (R03751, EC 3.1.1.17). Catalysed by gluconolactonase: RGN (105541682).
6-Hydroxyhexanoic acid => Adipate semialdehyde. 6-Hydroxyhexanoic acid + NADP+ <=> Adipate semialdehyde + NADPH + H+ (R05231, EC 1.1.1.2). Catalysed by alcohol dehydrogenase (NADP+): AKR1A1 (105555103).
1-Hydroxymethylnaphthalene => 1-Naphthaldehyde. 1-Hydroxymethylnaphthalene + NAD+ <=> 1-Naphthaldehyde + NADH + H+ (R06917, EC 1.1.1.1). Catalysed by S-(hydroxymethyl)glutathione dehydrogenase / alcohol dehydrogenase: ADH5 (105532366).
(2-Naphthyl)methanol => 2-Naphthaldehyde. (2-Naphthyl)methanol + NAD+ <=> 2-Naphthaldehyde + NADH + H+ (R06927, EC 1.1.1.1). Catalysed by S-(hydroxymethyl)glutathione dehydrogenase / alcohol dehydrogenase: ADH5.
